One subsystem of AGORA2 Staphylococcus aureus VH221, a genome-scale metabolic model of Staphylococcus aureus VH221, version 2.01: 9 reactions and 14 genes.

- 2 Acetyl-CoA <-> Acetoacetyl-CoA + CoA in the cytosol. Acetyl Coenzyme A C-Acetyltransferase (EC 2.3.1.9), encoded by (G351_RS0110790 or G351_RS0104155 or G351_RS0104670) or (G351_RS0104670 or G351_RS0110790). Rhea 21039; KEGG R00238; MetaNetX MNXR95194.
- chorismate + L-glutamine -> anthranilate + L-glutamate + H+ + Pyruvate in the cytosol. anthranilate synthase (EC 4.1.3.27), encoded by 1278074.4.186_2.peg or 1278074.4.187_1.peg. MetaNetX MNXR32743.
- anthranilate + 5-Phospho-alpha-D-ribose 1-diphosphate -> Diphosphate + N-(5-Phospho-D-ribosyl)anthranilate in the cytosol. anthranilate phosphoribosyltransferase (EC 2.4.2.18), encoded by 1278074.4.185_5.peg. MetaNetX MNXR68365.
- N-(5-Phospho-D-ribosyl)anthranilate <-> 1-(2-Carboxyphenylamino)-1-deoxy-D-ribulose 5-phosphate in the cytosol. phosphoribosylanthranilate isomerase (EC 5.3.1.24), encoded by 1278074.4.183_6.peg. MetaNetX MNXR4422.
- 1-(2-Carboxyphenylamino)-1-deoxy-D-ribulose 5-phosphate + H+ -> C-(3-Indolyl)-glycerol 3-phosphate + CO2 + H2O in the cytosol. indole-3-glycerol-phosphate synthase (EC 4.1.1.48), encoded by 1278074.4.184_9.peg. MetaNetX MNXR3091.
- C-(3-Indolyl)-glycerol 3-phosphate + L-serine -> Glyceraldehyde 3-phosphate + H2O + L-tryptophan in the cytosol. tryptophan synthase (indoleglycerol phosphate) (EC 4.2.1.20), encoded by 1278074.4.181_10.peg or 1278074.4.182_11.peg. MetaNetX MNXR7565.
- C-(3-Indolyl)-glycerol 3-phosphate <-> Glyceraldehyde 3-phosphate + Indole in the cytosol. (1S,2R)-1-C-(indol-3-yl)glycerol 3-phosphate (EC 4.2.1.20), encoded by G351_RS0101010 and G351_RS0101015. MetaNetX MNXR9546.
- Indole + L-serine -> H2O + L-tryptophan in the cytosol. tryptophan synthase (indole) (EC 4.2.1.122, 4.2.1.20), encoded by G351_RS0101015 and G351_RS0101010.
- chorismate + Ammonium -> anthranilate + H2O + H+ + Pyruvate in the cytosol. anthranilate synthase 2 (EC 4.1.3.27), encoded by G351_RS0101035 and G351_RS0101040. MetaNetX MNXR81688.

Subsystem: Tryptophan metabolism